One subsystem of EMBL GEMs Mycobacterium abscessus, a genome-scale metabolic model of Mycobacterium abscessus: 19 reactions and 7 genes.
The model file names no subsystems; reactions are grouped by the subsystem or pathway that their identifiers have in BiGG, VMH, KEGG or MetaCyc, so a group may be only a fragment of its pathway.

- 3 H+ + (S)-Methylmalonyl-CoA + 2 NADPH + Arachidic acid -> CO2 + CoA + H2O + 2 NADP+ + Methyl behenic acid in the cytosol. FASm220, encoded by YP_001703879.1.
- 3 H+ + (S)-Methylmalonyl-CoA + 2 NADPH + Methyl behenic acid -> CO2 + CoA + H2O + 2 NADP+ + Dimethyl lignoceric acid in the cytosol. FASm240, encoded by YP_001703879.1.
- 3 H+ + (S)-Methylmalonyl-CoA + 2 NADPH + Dimethyl lignoceric acid -> CO2 + CoA + H2O + 2 NADP+ + Tri-methyl hexacosanoate in the cytosol. FASm260, encoded by YP_001703879.1.
- 3 H+ + (S)-Methylmalonyl-CoA + 2 NADPH + Tri-methyl hexacosanoate -> CO2 + CoA + H2O + 2 NADP+ + Tetra-methyl octacosanoate in the cytosol. FASm280, encoded by YP_001703879.1.
- 2 H+ + 2 Tetra-methyl octacosanoate + Phthiocerol A -> 2 H2O + Phthiocerol dimycocerosate A (Mtb) in the cytosol. PDIMAS, encoded by YP_001701681.1.
- 2 H+ + 2 Tetra-methyl octacosanoate + Phenolphtiocerol -> 2 H2O + Phenol phthiocerol dimycocerosate (Mtb) in the cytosol. PPDIMAS, encoded by YP_001701681.1.
- 4-Hydroxybenzoate + Acyl carrier protein + ATP -> AMP + Diphosphate + 4-hydroxybenzoyl ACP in the cytosol. AACPS11, no gene assigned.
- 24 H+ + 8 Malonyl-[acyl-carrier protein] + 16 NADPH + 4-hydroxybenzoyl ACP -> 8 Acyl carrier protein + 8 CO2 + 8 H2O + 16 NADP+ + Phenol palmitic acid ACP in the cytosol. FASPHDCA, no gene assigned.
- Acyl carrier protein + Arachidyl coenzyme A <-> CoA + Eicosanoyl-ACP (n-C20:0) in the cytosol. ARACHTA, no gene assigned.
- 14 H+ + 2 Malonyl-CoA + 2 (S)-Methylmalonyl-CoA + 10 NADPH + Eicosanoyl-ACP (n-C20:0) -> 2 CO2 + 4 CoA + 5 H2O + 10 NADP+ + Phthiocerol precursor bound ACP in the cytosol. PREPTHS, encoded by YP_001701685.1 and YP_001702992.1 and YP_001704304.1.
- H2O + Phthiocerol precursor bound ACP -> Acyl carrier protein + H+ + Phthiocerol precursor in the cytosol. PREPHACPH, encoded by YP_001702769.1.
- Acyl carrier protein + Phthiocerol precursor bound coenzyme A <-> CoA + Phthiocerol precursor bound ACP in the cytosol. PREPTTA, no gene assigned.
- ATP + CoA + Phthiocerol precursor -> AMP + Diphosphate + Phthiocerol precursor bound coenzyme A in the cytosol. FACOALPREPH, encoded by YP_001704308.1.
- H+ + Phthiocerol precursor -> CO2 + Phthiodolone in the cytosol. PHTHDLS, no gene assigned.
- S-Adenosyl-L-methionine + NADPH + Phthiodolone -> S-Adenosyl-L-homocysteine + NADP+ + Phthiocerol A in the cytosol. PHTHS, no gene assigned.
- 14 H+ + 2 Malonyl-CoA + 2 (S)-Methylmalonyl-CoA + 10 NADPH + Phenol palmitic acid ACP -> 2 CO2 + 4 CoA + 5 H2O + 10 NADP+ + Phenolic phthiocerol precursor bound ACP in the cytosol. PREPTHS2, encoded by YP_001701685.1 and YP_001702992.1 and YP_001704304.1.
- H2O + Phenolic phthiocerol precursor bound ACP -> Acyl carrier protein + H+ + Phenolic phthiocerol precursor in the cytosol. PREPPACPH, encoded by YP_001702769.1.
- H+ + Phenolic phthiocerol precursor -> CO2 + Phenolic phthiodiolone in the cytosol. PHTHDLS2, no gene assigned.
- S-Adenosyl-L-methionine + NADPH + Phenolic phthiodiolone -> S-Adenosyl-L-homocysteine + NADP+ + Phenolphtiocerol in the cytosol. PHTHS2, no gene assigned.

Genes: YP_001704308.1, YP_001703879.1, YP_001701681.1, YP_001702769.1, YP_001701685.1, YP_001702992.1, YP_001704304.1

Subsystem: Membrane Metabolism